One subsystem of AGORA2 Escherichia coli KTE224, a genome-scale metabolic model of Escherichia coli KTE224, version 2.01: 29 reactions and 55 genes.

reaction | equation | compartment | EC | gene rule | PMID
2-dehydro-3-deoxy-D-pentonate aldolase | 2-Dehydro-3-deoxy-L-pentonate ⇌ glycolaldehyde + Pyruvate | cytosol | - | WP_001198716.1 or WP_001116472.1 | -
2-Dehydro-3-deoxy-D-fuconate glycolaldehyde | 2-Dehydro-3-deoxy-D-fuconate ⇌ (R)-lactaldehyde + Pyruvate | cytosol | - | WP_001198716.1 or WP_001116472.1 | -
lacaldehyde reductase (R-propane-1,2-diol forming) | proton + (R)-lactaldehyde + Nicotinamide adenine dinucleotide - reduced ⇌ (R)-propane-1,2-diol + Nicotinamide adenine dinucleotide | cytosol | 1.1.1.77 | A17M_RS06005 or WP_001350150.1 | -
arabinose-5-phosphate isomerase | D-ribulose 5-phosphate(2-) ⇌ D-Arabinose 5-phosphate | cytosol | 5.3.1.13 | (A17M_RS03390 or A17M_RS05810 or A17M_RS04680) or A17M_RS05660 | -
ATP:D-arabinose 5-phosphotransferase | D-Arabinose + ATP ⇌ ADP + D-Arabinose 5-phosphate + proton | cytosol | - | A17M_RS00115 or A17M_RS00895 | -
altronate hydrolase | D-Altronate → 2-Dehydro-3-deoxy-D-gluconate + Water | cytosol | 4.2.1.7 | A17M_RS03875 or WP_001199372.1 | -
2-dehydro-3-deoxygluconokinase | 2-Dehydro-3-deoxy-D-gluconate + ATP → 2-Dehydro-3-deoxy-D-gluconate 6-phosphate + ADP + proton | cytosol | 2.7.1.178, 2.7.1.45 | A17M_RS01740 | -
2-deoxy-D-gluconate 3-dehydrogenase | 2-Dehydro-3-deoxy-D-gluconate + Nicotinamide adenine dinucleotide ⇌ 2,5-Diketo-3-deoxy-D-gluconate + proton + Nicotinamide adenine dinucleotide - reduced | cytosol | - | A17M_RS05665 or WP_000602503.1 | -
L-arabinose isomerase | L-arabinose ⇌ L-Ribulose | cytosol | 5.3.1.4 | (A17M_RS23600 or WP_000151721.1) or (A17M_RS12045 or WP_001170643.1 or A17M_RS09545) | -
2-deoxy-D-gluconate 3-dehydrogenase | 2-Deoxy-D-gluconate + Nicotinamide adenine dinucleotide ⇌ 3-Dehydro-2-deoxy-D-gluconate + proton + Nicotinamide adenine dinucleotide - reduced | cytosol | - | A17M_RS05665 or WP_000602503.1 | -
D ribose aldose ketose isomerase | D-ribose ⇌ D-ribulose | cytosol | - | A17M_RS13315 | -
L-Galactono-1,4-lactone:oxygen 3-oxidoreductase | L-Galactono-1,4-lactone + O2 ⇌ L-ascorbate + Hydrogen peroxide + proton | cytosol | - | WP_000853959.1 | -
D-Galactono-1,4-lactone hydroxyacylhydrolase | gamma-D-Galactonolactone + Water ⇌ D-Galactonate + proton | cytosol | - | WP_000635528.1 | -
ATP:D-galacturonate 1-phosphotransferase | ATP + D-Galacturonate ⇌ ADP + D-Galacturonate 1-phosphate | cytosol | - | WP_001295424.1 | -
glucuronate isomerase (D-glucuronate) | D-glucuronate ⇌ D-Fructuronate | cytosol | 5.3.1.12 | A17M_RS03870 or WP_000187442.1 | -
Mannonate oxidoreductase | D-Mannonate + Nicotinamide adenine dinucleotide ⇌ D-Fructuronate + proton + Nicotinamide adenine dinucleotide - reduced | cytosol | 1.1.1.57 | (A17M_RS12215 or WP_000208180.1 or A17M_RS20190 or A17M_RS04305 or WP_000526710.1 or WP_001091922.1) or WP_001370864.1 | -
glucuronate isomerase (D-galacturonate) | D-Galacturonate ⇌ D-Tagaturonate | cytosol | 5.3.1.12 | A17M_RS03870 or WP_000187442.1 | -
tagaturonate reductase | D-Altronate + Nicotinamide adenine dinucleotide ⇌ proton + Nicotinamide adenine dinucleotide - reduced + D-Tagaturonate | cytosol | 1.1.1.58 | A17M_RS12340 or WP_000854639.1 | -
3-keto-L-gulonate 6-phosphate decarboxylase | 3-keto-L-gulonate-6-phosphate + proton → Carbon dioxide + L-Xylulose 5-phosphate | cytosol | 4.1.1.85 | A17M_RS20645 | -
L-ribulose-5-phosphate 3-epimerase | L-Ribulose 5-phosphate ⇌ L-Xylulose 5-phosphate | cytosol | 5.1.3.22, 5.-.-.- | 1181770.3.3755_38.peg | -
D-mannonate hydrolyase | D-Mannonate → 2-Dehydro-3-deoxy-D-gluconate + Water | cytosol | 4.2.1.8 | A17M_RS20195 or WP_000438582.1 | -
ATP:D-ribulose-5-phosphate 1-phosphotransferase | ATP + D-ribulose 5-phosphate(2-) ⇌ ADP + proton + D-Ribulose 1,5-bisphosphate | cytosol | 2.7.1.19 | WP_001274684.1 or A17M_RS23965 | -
L-ribulose-phosphate 4-epimerase | L-Ribulose 5-phosphate ⇌ D-xylulose 5-phosphate(2-) | cytosol | 5.1.3.4 | WP_000888698.1 or WP_000893156.1 or WP_001170780.1 or A17M_RS23605 | -
Rhamnulokinase | ATP + L-xylulose ⇌ ADP + proton + L-Xylulose 1-phosphate | cytosol | 2.7.1.5 | A17M_RS22650 or WP_000144110.1 | -
UDP-glucose 4,6-hydro-lyase (UDP-4-dehydro-6-deoxy-D-glucose-forming) | UDPglucose ⇌ Water + UDP-4-dehydro-6-deoxy-D-glucose | cytosol | - | A17M_RS20195 or WP_000438582.1 | -
UDPglucoseNAD+ oxidoreductase | Water + 2 Nicotinamide adenine dinucleotide + UDPglucose ⇌ 3 proton + 2 Nicotinamide adenine dinucleotide - reduced + UDP-D-glucuronate | cytosol | 1.1.1.22 | A17M_RS09660 or WP_000704864.1 | -
xylose isomerase | aldehydo-D-xylose ⇌ D-xylulose | cytosol | 5.3.1.5 | (A17M_RS01535 or WP_001149592.1) or (WP_000789981.1 or A17M_RS21980) | -
3-Dehydro-L-gulonate:NAD+ 2-oxidoreductase | 3-dehydro-L-gulonate + Nicotinamide adenine dinucleotide phosphate ⇌ (4R,5S)-4,5,6-trihydroxy-2,3-dioxohexanoate + proton + Nicotinamide adenine dinucleotide phosphate - reduced | cytosol | 1.1.1.130 | (WP_000869017.1 or A17M_RS01485) or (A17M_RS01485 or WP_000869017.1) | -
2,3 dioxo-L-gulonate reductase | (4R,5S)-4,5,6-trihydroxy-2,3-dioxohexanoate + proton + Nicotinamide adenine dinucleotide - reduced → 3-dehydro-L-gulonate + Nicotinamide adenine dinucleotide | cytosol | 1.1.1.- | (WP_000869017.1 or A17M_RS01485) or (A17M_RS01485 or WP_000869017.1) | -

Subsystem: Pentose and glucuronate interconversions